metaCycRxns (SysBioChalmers/RAVEN): glycolysis II (from fructose 6-phosphate)
Organism: an organism or community that the file does not name
11 reactions.

- 2-Phospho-D-glycerate <=> 3-Phosphoglycerate. 2-Phospho-D-glycerate 2,3-phosphomutase (EC 5.4.2.12), no gene assigned.
- 2-Phospho-D-glycerate <=> 3-Phosphoglycerate. 2-Phospho-D-glycerate 2,3-phosphomutase (EC 5.4.2.11), no gene assigned.
- ATP + 3-Phosphoglycerate <=> ADP + 1,3-Bisphospho-D-glycerate. ATP:3-phospho-D-glycerate 1-phosphotransferase (EC 2.7.2.3), no gene assigned.
- Glyceraldehyde3-phosphate + NAD + Phosphate <=> 1,3-Bisphospho-D-glycerate + NADH + H+. D-Glyceraldehyde-3-phosphate:NAD+ oxidoreductase(phosphorylating) (EC 1.2.1.12), no gene assigned.
- 2-Phospho-D-glycerate <=> Phosphoenolpyruvate + H2O. 2-Phospho-D-glycerate hydro-lyase (EC 4.2.1.11), no gene assigned.
- ATP + Pyruvate + H2O <=> AMP + Phosphoenolpyruvate + 2 H+ + Phosphate. ATP:pyruvate,water phosphotransferase (EC 2.7.9.2), no gene assigned.
- ADP + Phosphoenolpyruvate + H+ => ATP + Pyruvate. ATP:pyruvate O2-phosphotransferase (EC 2.7.1.40), no gene assigned.
- 1,6-di-O-phosphonato-beta-D-fructofuranose + H2O => 6-O-phosphonato-beta-D-fructofuranose + Phosphate. D-fructose 1,6-diphosphatase (EC 3.1.3.11), no gene assigned.
- ATP + 6-O-phosphonato-beta-D-fructofuranose => ADP + 1,6-di-O-phosphonato-beta-D-fructofuranose + H+. 6-phosphofructokinase (EC 2.7.1.11), no gene assigned.
- 1,6-di-O-phosphonato-beta-D-fructofuranose <=> Glycerone-phosphate + Glyceraldehyde3-phosphate. 1,6-Diphosphofructose aldolase (EC 4.1.2.13), no gene assigned.
- Glyceraldehyde3-phosphate <=> Glycerone-phosphate. D-Glyceraldehyde-3-phosphate ketol-isomerase (EC 5.3.1.1), no gene assigned.